A KEGG organism pathway
Organism: Bifidobacterium longum subsp. longum GT15 (Prokaryotes > Bacteria > Actinomycetota > Bifidobacterium)
The steps and any description are KEGG's general ones. This genome's genes are matched to them by orthology.
Only part of this genome's gene assignments is listed here.

[Reaction sequence 1]
(1) Tetrahydrofolate <=> 5,10-Methylenetetrahydrofolate. 5,10-Methylenetetrahydrofolate + Glycine + H2O <=> Tetrahydrofolate + L-Serine (R00945, EC 2.1.2.1). Catalysed by glycine hydroxymethyltransferase: BLGT_03795.
(2) 5,10-Methylenetetrahydrofolate <=> 5,10-Methenyltetrahydrofolate. 5,10-Methylenetetrahydrofolate + NADP+ <=> 5,10-Methenyltetrahydrofolate + NADPH (R01220, EC 1.5.1.5). Catalysed by methylenetetrahydrofolate dehydrogenase (NADP+) / methenyltetrahydrofolate cyclohydrolase: BLGT_03995.
(3) 5,10-Methenyltetrahydrofolate <=> 10-Formyltetrahydrofolate. 5,10-Methenyltetrahydrofolate + H2O <=> 10-Formyltetrahydrofolate + H+ (R01655, EC 3.5.4.9). Catalysed by methylenetetrahydrofolate dehydrogenase (NADP+) / methenyltetrahydrofolate cyclohydrolase: BLGT_03995.
(4) 10-Formyltetrahydrofolate <=> Tetrahydrofolate. Tetrahydrofolate + Formate + ATP <=> ADP + Orthophosphate + 10-Formyltetrahydrofolate (R00943, EC 6.3.4.3). Catalysed by formate--tetrahydrofolate ligase: BLGT_01085.

[Reaction sequence 2]
(1) L-Methionine => S-Adenosyl-L-methionine. Orthophosphate + Diphosphate + S-Adenosyl-L-methionine <=> ATP + L-Methionine + H2O (R00177, EC 2.5.1.6). Catalysed by S-adenosylmethionine synthetase: BLGT_07880.
(2) S-Adenosyl-L-methionine => S-Adenosyl-L-homocysteine. S-Adenosyl-L-methionine + DNA cytosine <=> S-Adenosyl-L-homocysteine + 5-Methylcytosine in DNA (R04858, EC 2.1.1.37). Catalysed by DNA (cytosine-5)-methyltransferase 1: BLGT_06025.
(3) S-Adenosyl-L-homocysteine => L-Homocysteine. S-Adenosyl-L-homocysteine + H2O <=> Adenosine + L-Homocysteine (R00192, EC 3.13.2.1). Catalysed by adenosylhomocysteinase: BLGT_03385.
(4) L-Serine + L-Homocysteine => L-Cystathionine. L-Serine + L-Homocysteine <=> L-Cystathionine + H2O (R01290, EC 4.2.1.22). Catalysed by cystathionine beta-synthase: BLGT_03090.

[Further reactions]
  5,10-Methylenetetrahydrofolate <=> Dihydrofolate. dUMP + 5,10-Methylenetetrahydrofolate <=> Dihydrofolate + dTMP (R02101, EC 2.1.1.45). Catalysed by thymidylate synthase: BLGT_08545.
  Dihydrofolate <=> Tetrahydrofolate. Tetrahydrofolate + NAD+ <=> Dihydrofolate + NADH + H+ (R00936, EC 1.5.1.3). Catalysed by dihydrofolate reductase: BLGT_08540.
  Dihydrofolate <=> Tetrahydrofolate. Tetrahydrofolate + NADP+ <=> Dihydrofolate + NADPH + H+ (R00939, EC 1.5.1.3). Catalysed by dihydrofolate reductase: BLGT_08540.
  5,10-Methylenetetrahydrofolate => 5-Methyltetrahydrofolate. 5-Methyltetrahydrofolate + NAD+ <=> 5,10-Methylenetetrahydrofolate + NADH + H+ (R07168, EC 1.5.1.54). Catalysed by methylenetetrahydrofolate reductase (NADH): BLGT_05065.
  Folinic acid => 5,10-Methenyltetrahydrofolate. ATP + Folinic acid + H+ <=> ADP + Orthophosphate + 5,10-Methenyltetrahydrofolate (R02301, EC 6.3.3.2). Catalysed by 5-formyltetrahydrofolate cyclo-ligase: BLGT_09175.
  10-Formyltetrahydrofolate <=> Tetrahydrofolate. 10-Formyltetrahydrofolate + 1-(5'-Phosphoribosyl)-5-amino-4-imidazolecarboxamide <=> Tetrahydrofolate + 1-(5'-Phosphoribosyl)-5-formamido-4-imidazolecarboxamide (R04560, EC 2.1.2.3). Catalysed by phosphoribosylaminoimidazolecarboxamide formyltransferase / IMP cyclohydrolase: purH (BLGT_05460).
  Folate => Tetrahydrofolate. Tetrahydrofolate + 2 NAD+ <=> Folate + 2 NADH + 2 H+ (R00937, EC 1.5.1.3). Catalysed by dihydrofolate reductase: BLGT_08540.
  Folate => Tetrahydrofolate. Tetrahydrofolate + 2 NADP+ <=> Folate + 2 NADPH + 2 H+ (R00940, EC 1.5.1.3). Catalysed by dihydrofolate reductase: BLGT_08540.
  Folate <=> Dihydrofolate. Dihydrofolate + NAD+ <=> Folate + NADH + H+ (R02235, EC 1.5.1.3). Catalysed by dihydrofolate reductase: BLGT_08540.
  Folate <=> Dihydrofolate. Dihydrofolate + NADP+ <=> Folate + NADPH + H+ (R02236, EC 1.5.1.3). Catalysed by dihydrofolate reductase: BLGT_08540.

[Other genes on the map]
  BLGT_03590: dihydrolipoamide dehydrogenase [K00382; EC 1.8.1.4]

This pathway is One carbon pool by folate - Bifidobacterium longum subsp. longum GT15.
KEGG pathway blz00670
Class: Metabolism > Metabolism of cofactors and vitamins

[Modules complete in this genome]
  Methionine degradation (M00035)
  C1-unit interconversion, prokaryotes (M00140)
